Pathway: Histidine metabolism - Helicobacter cinaedi CCUG 18818 = ATCC BAA-847
KEGG pathway hcb00340
Organism: Helicobacter cinaedi CCUG 18818 = ATCC BAA-847 (Prokaryotes > Bacteria > Campylobacterota > Helicobacter)
Projected from a reference pathway through KEGG orthologs, so not all of it need apply to this organism.
Class: Metabolism > Amino acid metabolism

Histidine biosynthesis, PRPP => histidine (module M00026, complete in this genome)
1) 5-Phospho-alpha-D-ribose 1-diphosphate <=> 1-(5-Phospho-D-ribosyl)-ATP. 1-(5-Phospho-D-ribosyl)-ATP + Diphosphate <=> ATP + 5-Phospho-alpha-D-ribose 1-diphosphate (R01071, EC 2.4.2.17). Catalysed by ATP phosphoribosyltransferase: hisG (HCBAA847_1265).
2) 1-(5-Phospho-D-ribosyl)-ATP => Phosphoribosyl-AMP. 1-(5-Phospho-D-ribosyl)-ATP + H2O <=> Phosphoribosyl-AMP + Diphosphate (R04035, EC 3.6.1.31). Catalysed by phosphoribosyl-AMP cyclohydrolase / phosphoribosyl-ATP pyrophosphohydrolase: hisIE (HCBAA847_1355).
3) Phosphoribosyl-AMP => 5-(5-Phospho-D-ribosylaminoformimino)-1-(5-phosphoribosyl)-imidazole-4-carboxamide. Phosphoribosyl-AMP + H2O <=> 5-(5-Phospho-D-ribosylaminoformimino)-1-(5-phosphoribosyl)-imidazole-4-carboxamide (R04037, EC 3.5.4.19). Catalysed by phosphoribosyl-AMP cyclohydrolase / phosphoribosyl-ATP pyrophosphohydrolase: hisIE.
4) 5-(5-Phospho-D-ribosylaminoformimino)-1-(5-phosphoribosyl)-imidazole-4-carboxamide <=> N-(5'-Phospho-D-1'-ribulosylformimino)-5-amino-1-(5''-phospho-D-ribosyl)-4-imidazolecarboxamide (R04640, EC 5.3.1.16). Catalysed by phosphoribosylformimino-5-aminoimidazole carboxamide ribotide isomerase: HCBAA847_0364.
5) N-(5'-Phospho-D-1'-ribulosylformimino)-5-amino-1-(5''-phospho-D-ribosyl)-4-imidazolecarboxamide => D-erythro-1-(Imidazol-4-yl)glycerol 3-phosphate. N-(5'-Phospho-D-1'-ribulosylformimino)-5-amino-1-(5''-phospho-D-ribosyl)-4-imidazolecarboxamide + L-Glutamine <=> D-erythro-1-(Imidazol-4-yl)glycerol 3-phosphate + 1-(5'-Phosphoribosyl)-5-amino-4-imidazolecarboxamide + L-Glutamate (R04558, EC 4.3.2.10). Catalysed by imidazole glycerol-phosphate synthase subunit HisF: hisF (HCBAA847_2333); imidazole glycerol-phosphate synthase subunit HisH: hisH (HCBAA847_1711).
6) D-erythro-1-(Imidazol-4-yl)glycerol 3-phosphate => 3-(Imidazol-4-yl)-2-oxopropyl phosphate. D-erythro-1-(Imidazol-4-yl)glycerol 3-phosphate <=> 3-(Imidazol-4-yl)-2-oxopropyl phosphate + H2O (R03457, EC 4.2.1.19). Catalysed by imidazoleglycerol-phosphate dehydratase: hisB (HCBAA847_2209).
7) 3-(Imidazol-4-yl)-2-oxopropyl phosphate <=> L-Histidinol phosphate. L-Histidinol phosphate + 2-Oxoglutarate <=> 3-(Imidazol-4-yl)-2-oxopropyl phosphate + L-Glutamate (R03243, EC 2.6.1.9). Catalysed by histidinol-phosphate aminotransferase: hisC (HCBAA847_0327).
8) L-Histidinol phosphate => L-Histidinol. L-Histidinol phosphate + H2O <=> L-Histidinol + Orthophosphate (R03013, EC 3.1.3.15). Catalysed by histidinol-phosphatase (PHP family): HCBAA847_1108.
9) L-Histidinol => L-Histidinal. L-Histidinol + NAD+ <=> L-Histidinal + NADH + H+ (R03012, EC 1.1.1.23). Catalysed by histidinol dehydrogenase: hisD (HCBAA847_1100).
10) L-Histidinal => L-Histidine. L-Histidinal + H2O + NAD+ <=> L-Histidine + NADH + H+ (R01163, EC 1.1.1.23). Catalysed by histidinol dehydrogenase: hisD.

Modules complete in this genome
  Histidine biosynthesis, PRPP => histidine (M00026)
